544645.0 (lanl/friendlyNets): D-Glutamine and D-glutamate metabolism
Organism: Butyricimonas virosa
3 reactions and 3 genes.
The model file names no subsystems; reactions are grouped by the subsystem or pathway that their identifiers have in BiGG, VMH, KEGG or MetaCyc, so a group may be only a fragment of its pathway.

1. UDP-N-acetylmuramate:L-alanine ligase (ADP-forming), EC 6.3.2.8
   UDP-MurNAc + ATP + L-Alanine => UDP-N-acetylmuramoyl-L-alanine + ADP + Phosphate + H+  (cytosol)
   Genes: QRO49031.1

2. UDP-N-acetylmuramoyl-L-alanine:D-glutamate ligase(ADP-forming), EC 6.3.2.9
   D-Glutamate + ATP + UDP-N-acetylmuramoyl-L-alanine => ADP + Phosphate + H+ + UDP-N-acetylmuramoyl-L-alanyl-D-glutamate  (cytosol)
   Genes: QRO52037.1

3. glutamate racemase, EC 5.1.1.3
   L-Glutamate <=> D-Glutamate  (cytosol)
   Genes: QRO49588.1